Starch and sucrose metabolism in Enterococcus faecium UAA1019
Subsystem of AGORA2 Enterococcus faecium UAA1019, a genome-scale metabolic model of Enterococcus faecium UAA1019, version 2.01. It holds 9 reactions and 11 genes.

- cellobiose + Water -> 2 D-glucose in the cytosol. 1,4-beta-D-Glucan glucohydrolase (EC 3.2.1.21), encoded by U9Q_RS13750 or U9Q_RS05200 or U9Q_RS12155 or U9Q_RS13920 or U9Q_RS06625.
- Water + alpha-Methyl-D-glucoside <-> D-glucose + methanol in the cytosol. beta-glucosidase (methyl-alpha-D-glucoside) (EC 3.2.1.21), encoded by U9Q_RS13920 or U9Q_RS06625 or U9Q_RS13750 or U9Q_RS12155 or U9Q_RS05200.
- Water + beta-Methylglucoside <-> D-glucose + methanol in the cytosol. beta-glucosidase (EC 3.2.1.21), encoded by U9Q_RS13920 or U9Q_RS06625 or U9Q_RS13750 or U9Q_RS05200 or U9Q_RS12155.
- Maltose + hydrogenphosphate <-> beta D-Glucose 1-phosphate + D-glucose in the cytosol. Maltose phosphorylase (EC 2.4.1.8), encoded by (U9Q_RS05600 or U9Q_RS17180) and (U9Q_RS17180 or U9Q_RS05600).
- hydrogenphosphate + Trehalose <-> beta D-Glucose 1-phosphate + D-glucose in the cytosol. alpha,alpha-Trehalose:orthophosphate beta-D-glucosyltransferase (EC 2.4.1.64), encoded by (U9Q_RS17180 or U9Q_RS05600) and (U9Q_RS17180 or U9Q_RS05600).
- Water + Maltose -> 2 D-glucose in the cytosol. Alpha-Glucosidase (EC 3.2.1.20), encoded by U9Q_RS08270.
- Water + Maltose 6-phosphate -> D-Glucose 6-phosphate + D-glucose in the cytosol. maltose-6-phosphate hydrolase (EC 3.2.1.122), encoded by U9Q_RS06395.
- Acetyl-CoA + Maltose <-> Acetyl-maltose + Coenzyme A in the cytosol. maltose O-acetyltransferase (EC 2.3.1.79), encoded by U9Q_RS04615.
- Water + alpha,alpha-Trehalose 6-phosphate -> D-Glucose 6-phosphate + D-glucose in the cytosol. trehalose-6-phosphate hydrolase (EC 3.2.1.93), encoded by U9Q_RS05790.

Genes: U9Q_RS13750, U9Q_RS05200, U9Q_RS12155, U9Q_RS13920, U9Q_RS06625, U9Q_RS08270, U9Q_RS06395, U9Q_RS04615, U9Q_RS05600, U9Q_RS17180, U9Q_RS05790